Metabolic pathways - Granulibacter bethesdensis CGDNIH1 (part 5 of 7)
KEGG pathway gbe01100
Organism: Granulibacter bethesdensis CGDNIH1 (Prokaryotes > Bacteria > Alphaproteobacteria > Granulibacter)
The steps and any description are KEGG's general ones. This genome's genes are matched to them by orthology.

## CMP-KDO biosynthesis, ribulose-5P => CMP-KDO (module M00063, partly present)
(4) 3-Deoxy-D-manno-octulosonate <=> CMP-3-deoxy-D-manno-octulosonate. CTP + 3-Deoxy-D-manno-octulosonate <=> Diphosphate + CMP-3-deoxy-D-manno-octulosonate (R03351, EC 2.7.7.38). Catalysed by 3-deoxy-manno-octulosonate cytidylyltransferase (CMP-KDO synthetase): GbCGDNIH1_1993.

## Isoleucine biosynthesis, pyruvate => 2-oxobutanoate (module M00535, partly present)
(1) Pyruvate <=> (R)-2-Methylmalate. Reaction R07399. No gene is listed for this step.
(2) (R)-2-Methylmalate <=> 2-Methylmaleate. (R)-2-Methylmalate <=> 2-Methylmaleate + H2O (R03896, EC 4.2.1.35). Catalysed by 3-isopropylmalate/(R)-2-methylmalate dehydratase large subunit: GbCGDNIH1_1680; 3-isopropylmalate/(R)-2-methylmalate dehydratase small subunit: GbCGDNIH1_1679.
(3) 2-Methylmaleate <=> D-erythro-3-Methylmalate. 2-Methylmaleate + H2O <=> D-erythro-3-Methylmalate (R03898, EC 4.2.1.35). Catalysed by 3-isopropylmalate/(R)-2-methylmalate dehydratase large subunit: GbCGDNIH1_1680; 3-isopropylmalate/(R)-2-methylmalate dehydratase small subunit: GbCGDNIH1_1679.
(4) D-erythro-3-Methylmalate <=> 2-Oxobutanoate. 2-Oxobutanoate + CO2 + NADH + H+ <=> D-erythro-3-Methylmalate + NAD+ (R00994, EC 1.1.1.85). Catalysed by 3-isopropylmalate dehydrogenase: GbCGDNIH1_1678.

## Glycine cleavage system (module M00621, partly present)
(1) Glycine + Lipoylprotein <=> [Protein]-S8-aminomethyldihydrolipoyllysine + CO2. Reaction R03425. No gene is listed for this step.
(2) [Protein]-S8-aminomethyldihydrolipoyllysine + Tetrahydrofolate <=> Dihydrolipoylprotein + 5,10-Methylenetetrahydrofolate + Ammonia (R04125, EC 2.1.2.10). Catalysed by glycine cleavage system T protein (aminomethyltransferase): GbCGDNIH1_1824, GbCGDNIH1_1826.
(3) Dihydrolipoylprotein <=> Lipoylprotein. Dihydrolipoylprotein + NAD+ <=> Lipoylprotein + NADH + H+ (R03815, EC 1.8.1.4). Catalysed by dihydrolipoyl dehydrogenase: GbCGDNIH1_1187, GbCGDNIH1_2066.
(4) From the substrate of step 2: Glycine + Tetrahydrofolate <=> Ammonia + 5,10-Methylenetetrahydrofolate. Glycine + Tetrahydrofolate + NAD+ <=> 5,10-Methylenetetrahydrofolate + Ammonia + CO2 + NADH + H+ (R01221, EC 1.4.1.27). Catalysed by dihydrolipoyl dehydrogenase: GbCGDNIH1_1187, GbCGDNIH1_2066; glycine cleavage system T protein (aminomethyltransferase): GbCGDNIH1_1824, GbCGDNIH1_1826.

## Aerobactin biosynthesis, lysine => aerobactin (module M00918, partly present)
(1) L-Lysine <=> N6-Hydroxy-L-lysine. L-Lysine + Oxygen + NADPH + H+ <=> N6-Hydroxy-L-lysine + NADP+ + H2O (R00448, EC 1.14.13.59). Catalysed by lysine N6-hydroxylase: GbCGDNIH1_2375.
(2) N6-Hydroxy-L-lysine <=> N6-Acetyl-N6-hydroxy-L-lysine. Acetyl-CoA + N6-Hydroxy-L-lysine <=> CoA + N6-Acetyl-N6-hydroxy-L-lysine (R03168, EC 2.3.1.102). Catalysed by acetyl CoA:N6-hydroxylysine acetyl transferase: GbCGDNIH1_2377.
(3) N6-Acetyl-N6-hydroxy-L-lysine + Citrate <=> N2-Citryl-N6-acetyl-N6-hydroxy-L-lysine. Reaction R10090. No gene is listed for this step.
(4) N2-Citryl-N6-acetyl-N6-hydroxy-L-lysine <=> Aerobactin. N2-Citryl-N6-acetyl-N6-hydroxy-L-lysine + N6-Acetyl-N6-hydroxy-L-lysine + ATP <=> Aerobactin + AMP + Diphosphate (R10091, EC 6.3.2.39). Catalysed by aerobactin synthase: GbCGDNIH1_2376.

## UDP-MurNAc biosynthesis, anhMurNAc => UDP-MurNAc (module M00996, partly present)
(1) 1,6-Anhydro-N-acetyl-beta-muramate <=> N-Acetylmuramic acid 6-phosphate. ATP + 1,6-Anhydro-N-acetyl-beta-muramate + H2O <=> ADP + N-Acetylmuramic acid 6-phosphate (R12755, EC 2.7.1.170). Catalysed by anhydro-N-acetylmuramic acid kinase: GbCGDNIH1_1947.
(2) N-Acetylmuramic acid 6-phosphate <=> N-Acetylmuramate. Reaction R11785. No gene is listed for this step.
(3) N-Acetylmuramate <=> N-Acetylmuramic acid alpha-1-phosphate. N-Acetylmuramate + ATP <=> N-Acetylmuramic acid alpha-1-phosphate + ADP (R11024, EC 2.7.1.221). Catalysed by N-acetylmuramate 1-kinase: GbCGDNIH1_2007.
(4) N-Acetylmuramic acid alpha-1-phosphate <=> UDP-N-acetylmuramate. N-Acetylmuramic acid alpha-1-phosphate + UTP <=> UDP-N-acetylmuramate + Diphosphate (R11025, EC 2.7.7.99). Catalysed by N-acetyl-alpha-D-muramate 1-phosphate uridylyltransferase: GbCGDNIH1_2008.

## Serine biosynthesis, glycerate-3P => serine (module M00020, partly present)
(1) 3-Phospho-D-glycerate <=> 3-Phosphonooxypyruvate. Reaction R01513. No gene is listed for this step.
(2) 3-Phosphonooxypyruvate <=> O-Phospho-L-serine. O-Phospho-L-serine + 2-Oxoglutarate <=> 3-Phosphonooxypyruvate + L-Glutamate (R04173, EC 2.6.1.52). Catalysed by phosphoserine aminotransferase: GbCGDNIH1_0840.
(3) O-Phospho-L-serine <=> L-Serine. O-Phospho-L-serine + H2O <=> L-Serine + Orthophosphate (R00582, EC 3.1.3.3). Catalysed by phosphoserine phosphatase: GbCGDNIH1_1483.

## C10-C20 isoprenoid biosynthesis, bacteria (module M00364, partly present)
(1) Dimethylallyl diphosphate + Isopentenyl diphosphate <=> Geranyl diphosphate. Dimethylallyl diphosphate + Isopentenyl diphosphate <=> Diphosphate + Geranyl diphosphate (R01658, EC 2.5.1.1). Catalysed by farnesyl diphosphate synthase: GbCGDNIH1_0220.
(2) Geranyl diphosphate + Isopentenyl diphosphate <=> trans,trans-Farnesyl diphosphate. Geranyl diphosphate + Isopentenyl diphosphate <=> Diphosphate + trans,trans-Farnesyl diphosphate (R02003, EC 2.5.1.10). Catalysed by farnesyl diphosphate synthase: GbCGDNIH1_0220.
(3) trans,trans-Farnesyl diphosphate + Isopentenyl diphosphate <=> Geranylgeranyl diphosphate. Reaction R02061. No gene is listed for this step.

## Galactose degradation, Leloir pathway, galactose => alpha-D-glucose-1P (module M00632, partly present)
(1) D-Galactose <=> alpha-D-Galactose (R10619, EC 5.1.3.3). Catalysed by aldose 1-epimerase: GbCGDNIH1_0796.
(2) alpha-D-Galactose <=> alpha-D-Galactose 1-phosphate. Reaction R01092. No gene is listed for this step.
(3) alpha-D-Galactose 1-phosphate + UDP-glucose <=> UDP-alpha-D-galactose + D-Glucose 1-phosphate. Reaction R00955. No gene is listed for this step.
(4) UDP-alpha-D-galactose <=> UDP-glucose. UDP-glucose <=> UDP-alpha-D-galactose (R00291, EC 5.1.3.2). Catalysed by UDP-glucose 4-epimerase: GbCGDNIH1_1626.

## Further reactions
3-Oxohexanoyl-CoA <=> Butanoyl-CoA + Acetyl-CoA. Acetyl-CoA + Butanoyl-CoA <=> CoA + 3-Oxohexanoyl-CoA (R01177, EC 2.3.1.9). Catalysed by acetyl-CoA C-acetyltransferase: GbCGDNIH1_0447.
Acetoacetyl-CoA <=> Acetyl-CoA. 2 Acetyl-CoA <=> CoA + Acetoacetyl-CoA (R00238, EC 2.3.1.9). Catalysed by acetyl-CoA C-acetyltransferase: GbCGDNIH1_0447.
3-Oxopropanoate <=> 3-Hydroxypropanoate. 3-Hydroxypropanoate + NADP+ <=> 3-Oxopropanoate + NADPH + H+ (R09289, EC 1.1.1.-). Catalysed by 3-hydroxy acid dehydrogenase / malonic semialdehyde reductase: GbCGDNIH1_1742.
Propanoyl-CoA <=> L-erythro-3-Methylmalyl-CoA. Propanoyl-CoA + Glyoxylate <=> L-erythro-3-Methylmalyl-CoA (R00934, EC 4.1.3.24). Catalysed by malyl-CoA/(S)-citramalyl-CoA lyase: GbCGDNIH1_0055.
(3S)-Citramalyl-CoA <=> Acetyl-CoA + Pyruvate (R00237, EC 4.1.3.25). Catalysed by malyl-CoA/(S)-citramalyl-CoA lyase: GbCGDNIH1_0055.
Pyruvate <=> Phosphoenolpyruvate. ATP + Pyruvate + Orthophosphate <=> AMP + Phosphoenolpyruvate + Diphosphate (R00206, EC 2.7.9.1). Catalysed by pyruvate, orthophosphate dikinase: GbCGDNIH1_2098.
Acetoacetyl-CoA <=> (R)-3-Hydroxybutanoyl-CoA. (R)-3-Hydroxybutanoyl-CoA + NADP+ <=> Acetoacetyl-CoA + NADPH + H+ (R01977, EC 1.1.1.36). Catalysed by acetoacetyl-CoA reductase: GbCGDNIH1_0449.
2-Oxoglutarate <=> L-Glutamate. L-Glutamate + NADP+ + H2O <=> 2-Oxoglutarate + Ammonia + NADPH + H+ (R00248, EC 1.4.1.13). Catalysed by glutamate synthase (NADPH) large chain: GbCGDNIH1_0704; glutamate synthase (NADPH) small chain: GbCGDNIH1_0703.
6-(Hydroxymethyl)-7,8-dihydropterin <=> 6-Hydroxymethyl-7,8-dihydropterin diphosphate. ATP + 6-(Hydroxymethyl)-7,8-dihydropterin <=> AMP + 6-Hydroxymethyl-7,8-dihydropterin diphosphate (R03503, EC 2.7.6.3). Catalysed by 2-amino-4-hydroxy-6-hydroxymethyldihydropteridine diphosphokinase: GbCGDNIH1_0987.
6-(Hydroxymethyl)-7,8-dihydropterin <=> Dihydropteroate. 6-(Hydroxymethyl)-7,8-dihydropterin + 4-Aminobenzoate <=> Dihydropteroate + H2O (R03066, EC 2.5.1.15). Catalysed by dihydropteroate synthase: GbCGDNIH1_1111.
6-Hydroxymethyl-7,8-dihydropterin diphosphate <=> Dihydropteroate. 6-Hydroxymethyl-7,8-dihydropterin diphosphate + 4-Aminobenzoate <=> Diphosphate + Dihydropteroate (R03067, EC 2.5.1.15). Catalysed by dihydropteroate synthase: GbCGDNIH1_1111.
Dihydropteroate <=> Dihydrofolate. ATP + Dihydropteroate + L-Glutamate <=> ADP + Orthophosphate + Dihydrofolate (R02237, EC 6.3.2.12, 6.3.2.17). Catalysed by dihydrofolate synthase / folylpolyglutamate synthase: GbCGDNIH1_2012.
Geranylgeranyl diphosphate <=> Prephytoene diphosphate. 2 Geranylgeranyl diphosphate <=> Diphosphate + Prephytoene diphosphate (R02065, EC 2.5.1.32). Catalysed by 15-cis-phytoene synthase: GbCGDNIH1_0955.
Prephytoene diphosphate <=> 15-cis-Phytoene. Prephytoene diphosphate <=> Diphosphate + 15-cis-Phytoene (R04218, EC 2.5.1.32). Catalysed by 15-cis-phytoene synthase: GbCGDNIH1_0955.
5-Oxopentanoate <=> Glutarate. 5-Oxopentanoate + NAD+ + H2O <=> Glutarate + NADH + H+ (R02401, EC 1.2.1.20). Catalysed by succinate-semialdehyde dehydrogenase / glutarate-semialdehyde dehydrogenase: GbCGDNIH1_1537.
2-Phosphoglycolate <=> Glycolate. 2-Phosphoglycolate + H2O <=> Glycolate + Orthophosphate (R01334, EC 3.1.3.18). Catalysed by phosphoglycolate phosphatase: GbCGDNIH1_1122, GbCGDNIH1_1240.
Glycolate + Oxygen <=> Glyoxylate + Hydrogen peroxide (R00475, EC 1.1.3.15). Catalysed by glycolate dehydrogenase FAD-linked subunit: GbCGDNIH1_1230; glycolate dehydrogenase FAD-binding subunit: GbCGDNIH1_1229; glycolate dehydrogenase iron-sulfur subunit: GbCGDNIH1_0886.
Glyoxylate + L-Glutamate <=> 2-Oxoglutarate + Glycine. Glycine + 2-Oxoglutarate <=> Glyoxylate + L-Glutamate (R00372, EC 2.6.1.44). Catalysed by alanine-glyoxylate transaminase / serine-glyoxylate transaminase / serine-pyruvate transaminase: GbCGDNIH1_0048.
Glyoxylate <=> Glycine. L-Alanine + Glyoxylate <=> Pyruvate + Glycine (R00369, EC 2.6.1.44). Catalysed by alanine-glyoxylate transaminase / serine-glyoxylate transaminase / serine-pyruvate transaminase: GbCGDNIH1_0048.
Guanosine <=> alpha-D-Ribose 1-phosphate. Guanosine + Orthophosphate <=> Guanine + alpha-D-Ribose 1-phosphate (R02147, EC 2.4.2.1). Catalysed by purine-nucleoside/S-methyl-5'-thioadenosine phosphorylase / adenosine deaminase: GbCGDNIH1_2312.
D-Ribulose 1-phosphate <=> Glycerone phosphate. D-Ribulose 1-phosphate <=> Glycerone phosphate + Glycolaldehyde (R12696, EC 4.1.2.17). Catalysed by L-fuculose-phosphate aldolase: GbCGDNIH1_2157.
Demethylmenaquinol <=> Menaquinol. Demethylmenaquinol + S-Adenosyl-L-methionine <=> Menaquinol + S-Adenosyl-L-homocysteine (R09736, EC 2.1.1.163). Catalysed by demethylmenaquinone methyltransferase / 2-methoxy-6-polyprenyl-1,4-benzoquinol methylase: GbCGDNIH1_0158.
(3S)-3-Hydroxyadipyl-CoA <=> 3-Oxoadipyl-CoA. (3S)-3-Hydroxyadipyl-CoA + NAD+ <=> 3-Oxoadipyl-CoA + NADH + H+ (R06941, EC 1.1.1.157). Catalysed by 3-hydroxybutyryl-CoA dehydrogenase: GbCGDNIH1_2092.
Coproporphyrin III <=> Fe-coproporphyrin III. Fe-coproporphyrin III + 2 H+ <=> Coproporphyrin III + Fe2+ (R11329, EC 4.99.1.9). Catalysed by protoporphyrin/coproporphyrin ferrochelatase: GbCGDNIH1_2434.
L-Leucine <=> 4-Methyl-2-oxopentanoate. L-Leucine + 2-Oxoglutarate <=> 4-Methyl-2-oxopentanoate + L-Glutamate (R01090, EC 2.6.1.42). Catalysed by branched-chain amino acid aminotransferase: GbCGDNIH1_0739, GbCGDNIH1_0761.
Oxaloacetate <=> L-Aspartate. L-Aspartate + 2-Oxoglutarate <=> Oxaloacetate + L-Glutamate (R00355, EC 2.6.1.1). Catalysed by aspartate aminotransferase: GbCGDNIH1_0715, GbCGDNIH1_0716.
CO2 <=> Formylmethanofuran. Formylmethanofuran + 2 Oxidized ferredoxin + H2O <=> Methanofuran + 2 Reduced ferredoxin + CO2 + 2 H+ (R03015, EC 1.2.7.12). Catalysed by formylmethanofuran dehydrogenase subunit A: GbCGDNIH1_0779; formylmethanofuran dehydrogenase subunit B: GbCGDNIH1_0778; formylmethanofuran dehydrogenase subunit C: GbCGDNIH1_0781.
Formylmethanofuran <=> 5-Formyl-5,6,7,8-tetrahydromethanopterin. Formylmethanofuran + 5,6,7,8-Tetrahydromethanopterin <=> Methanofuran + 5-Formyl-5,6,7,8-tetrahydromethanopterin (R03390, EC 2.3.1.101). Catalysed by formylmethanofuran--tetrahydromethanopterin N-formyltransferase: GbCGDNIH1_0780.
5-Formyl-5,6,7,8-tetrahydromethanopterin <=> 5,10-Methenyltetrahydromethanopterin. 5,10-Methenyltetrahydromethanopterin + H2O <=> 5-Formyl-5,6,7,8-tetrahydromethanopterin + H+ (R03464, EC 3.5.4.27). Catalysed by methenyltetrahydromethanopterin cyclohydrolase: GbCGDNIH1_0773.
Glycine <=> 5-Aminolevulinate. Succinyl-CoA + Glycine <=> 5-Aminolevulinate + CoA + CO2 (R00830, EC 2.3.1.37). Catalysed by 5-aminolevulinate synthase: GbCGDNIH1_0308.
Sirohydrochlorin <=> Siroheme. Siroheme + 2 H+ <=> Fe2+ + Sirohydrochlorin (R02864, EC 4.99.1.4). Catalysed by uroporphyrin-III C-methyltransferase / precorrin-2 dehydrogenase / sirohydrochlorin ferrochelatase: GbCGDNIH1_0735.
Anthraniloyl-CoA <=> 2-Methylquinolin-4-ol. Anthraniloyl-CoA + 2 Malonyl-CoA <=> 2-Methylquinolin-4-ol + 3 CO2 + 3 CoA (R12049, EC 2.3.1.-). Catalysed by acyl carrier protein: GbCGDNIH1_0240, GbCGDNIH1_0494, GbCGDNIH1_2209.
Indoleglycerol phosphate <=> Indole. Indoleglycerol phosphate <=> Indole + D-Glyceraldehyde 3-phosphate (R02340, EC 4.2.1.20). Catalysed by tryptophan synthase alpha chain: GbCGDNIH1_2014; tryptophan synthase beta chain: GbCGDNIH1_2015.
Acetate <=> Acetyl-CoA. ATP + Acetate + CoA <=> AMP + Diphosphate + Acetyl-CoA (R00235, EC 6.2.1.1). Catalysed by acetyl-CoA synthetase: GbCGDNIH1_0265.
D-Glucose 1-phosphate <=> UDP-glucose. UTP + D-Glucose 1-phosphate <=> Diphosphate + UDP-glucose (R00289, EC 2.7.7.9). Catalysed by UTP--glucose-1-phosphate uridylyltransferase: GbCGDNIH1_0589.
5,10-Methylenetetrahydrofolate <=> 5-Methyltetrahydrofolate. 5-Methyltetrahydrofolate + NAD+ <=> 5,10-Methylenetetrahydrofolate + NADH + H+ (R07168, EC 1.5.1.54). Catalysed by methylenetetrahydrofolate reductase (NADH): GbCGDNIH1_0206.
Adenosine <=> Inosine. Adenosine + H2O <=> Inosine + Ammonia (R01560, EC 3.5.4.4). Catalysed by purine-nucleoside/S-methyl-5'-thioadenosine phosphorylase / adenosine deaminase: GbCGDNIH1_2312.
Inosine <=> Hypoxanthine. Inosine + Orthophosphate <=> Hypoxanthine + alpha-D-Ribose 1-phosphate (R01863, EC 2.4.2.1). Catalysed by purine-nucleoside/S-methyl-5'-thioadenosine phosphorylase / adenosine deaminase: GbCGDNIH1_2312.
L-Tryptophan <=> Tryptamine. L-Tryptophan <=> Tryptamine + CO2 (R00685, EC 4.1.1.105, 4.1.1.28). Catalysed by aromatic-L-amino-acid/L-tryptophan decarboxylase: GbCGDNIH1_0718.
3-Ureidopropionate <=> beta-Alanine. 3-Ureidopropionate + H2O <=> beta-Alanine + CO2 + Ammonia (R00905, EC 3.5.1.6). Catalysed by beta-ureidopropionase / N-carbamoyl-L-amino-acid hydrolase: GbCGDNIH1_0310.
(R)-3-Ureidoisobutyrate <=> (R)-3-Amino-2-methylpropanoate. (R)-3-Ureidoisobutyrate + H2O <=> (R)-3-Amino-2-methylpropanoate + CO2 + Ammonia (R04666, EC 3.5.1.6). Catalysed by beta-ureidopropionase / N-carbamoyl-L-amino-acid hydrolase: GbCGDNIH1_0310.
5-Hydroxyisourate <=> 5-Hydroxy-2-oxo-4-ureido-2,5-dihydro-1H-imidazole-5-carboxylate. 5-Hydroxyisourate + H2O <=> 5-Hydroxy-2-oxo-4-ureido-2,5-dihydro-1H-imidazole-5-carboxylate (R06601, EC 3.5.2.17). Catalysed by 5-hydroxyisourate hydrolase: GbCGDNIH1_1243.
5-Hydroxy-2-oxo-4-ureido-2,5-dihydro-1H-imidazole-5-carboxylate <=> (S)-Allantoin. 5-Hydroxy-2-oxo-4-ureido-2,5-dihydro-1H-imidazole-5-carboxylate <=> (S)-Allantoin + CO2 (R06604, EC 4.1.1.97). Catalysed by 2-oxo-4-hydroxy-4-carboxy-5-ureidoimidazoline decarboxylase: GbCGDNIH1_1242.
(S)-Allantoin <=> Allantoate. (S)-Allantoin + H2O <=> Allantoate (R02425, EC 3.5.2.5). Catalysed by allantoinase: GbCGDNIH1_0418.
L-Threonine <=> 2-Oxobutanoate. L-Threonine <=> 2-Oxobutanoate + Ammonia (R00996, EC 4.3.1.19). Catalysed by threonine dehydratase: GbCGDNIH1_2290.
S-Adenosyl-L-homocysteine <=> S-Ribosyl-L-homocysteine. S-Adenosyl-L-homocysteine + H2O <=> S-Ribosyl-L-homocysteine + Adenine (R00194, EC 3.2.2.9). Catalysed by adenosylhomocysteine nucleosidase: GbCGDNIH1_2407.
7,8-Dihydroneopterin 3'-triphosphate <=> 6-Pyruvoyltetrahydropterin. 7,8-Dihydroneopterin 3'-triphosphate <=> 6-Pyruvoyltetrahydropterin + Triphosphate (R04286, EC 4.2.3.12). Catalysed by 6-pyruvoyltetrahydropterin/6-carboxytetrahydropterin synthase: GbCGDNIH1_2304.
(2R)-3-Sulfolactate <=> 3-Sulfopyruvate. (2R)-3-Sulfolactate + NAD+ <=> 3-Sulfopyruvate + NADH + H+ (R07136, EC 1.1.1.37). Catalysed by malate dehydrogenase: GbCGDNIH1_2071.
L-Tyrosine <=> 3-(4-Hydroxyphenyl)pyruvate. L-Tyrosine + 2-Oxoglutarate <=> 3-(4-Hydroxyphenyl)pyruvate + L-Glutamate (R00734, EC 2.6.1.1, 2.6.1.9). Catalysed by aspartate aminotransferase: GbCGDNIH1_0715, GbCGDNIH1_0716; histidinol-phosphate aminotransferase: GbCGDNIH1_0140.
Palmitoyl-CoA <=> 3-Dehydrosphinganine. Palmitoyl-CoA + L-Serine <=> 3-Dehydrosphinganine + CoA + CO2 (R01281, EC 2.3.1.50). Catalysed by serine palmitoyltransferase: GbCGDNIH1_0239.
4'-Dephosphorylated 1-PEtN-KDO-lipid A <=> H. pylori KDO-lipid A. 4'-Dephosphorylated 1-PEtN-KDO-lipid A + H2O <=> H. pylori KDO-lipid A + (R)-3-(Tetradecanoyloxy)hexadecanoic acid (R12204, EC 3.1.1.-). Catalysed by lipid A 3-O-deacylase: GbCGDNIH1_1069.
Uracil <=> (Z)-3-Ureidoacrylate peracid. Uracil + Reduced FMN + Oxygen <=> (Z)-3-Ureidoacrylate peracid + FMN (R09936, EC 1.14.99.46). Catalysed by flavin reductase: GbCGDNIH1_0381.
8-Amino-7-(carboxyamino)nonanoate <=> Dethiobiotin. 8-Amino-7-(carboxyamino)nonanoate + ATP <=> Dethiobiotin + ADP + Orthophosphate (R12934, EC 6.3.3.3). Catalysed by dethiobiotin synthetase: GbCGDNIH1_0496.
L-Histidine <=> Hercynine. L-Histidine + 3 S-Adenosyl-L-methionine + H+ <=> Hercynine + 3 S-Adenosyl-L-homocysteine (R01169, EC 2.1.1.44). Catalysed by L-histidine Nalpha-methyltransferase: GbCGDNIH1_0492.
UDP-2-acetamido-2-deoxy-alpha-D-ribo-hex-3-uluronate <=> UDP-2-acetamido-3-amino-2,3-dideoxy-alpha-D-glucuronate. UDP-2-acetamido-2-deoxy-alpha-D-ribo-hex-3-uluronate + L-Glutamate <=> UDP-2-acetamido-3-amino-2,3-dideoxy-alpha-D-glucuronate + 2-Oxoglutarate (R10141, EC 2.6.1.98). Catalysed by UDP-2-acetamido-2-deoxy-ribo-hexuluronate aminotransferase: GbCGDNIH1_0164.
S-Adenosyl-L-homocysteine <=> L-Homocysteine. S-Adenosyl-L-homocysteine + H2O <=> Adenosine + L-Homocysteine (R00192, EC 3.13.2.1). Catalysed by adenosylhomocysteinase: GbCGDNIH1_0064.
1D-myo-Inositol 3-phosphate <=> myo-Inositol. 1D-myo-Inositol 3-phosphate + H2O <=> myo-Inositol + Orthophosphate (R01187, EC 3.1.3.25). Catalysed by myo-inositol-1(or 4)-monophosphatase: GbCGDNIH1_1084.
5-Hydroxy-L-tryptophan <=> Serotonin. 5-Hydroxy-L-tryptophan <=> Serotonin + CO2 (R02701, EC 4.1.1.28). Catalysed by aromatic-L-amino-acid/L-tryptophan decarboxylase: GbCGDNIH1_0718.
3,4-Dihydroxy-L-phenylalanine <=> Dopamine. 3,4-Dihydroxy-L-phenylalanine <=> Dopamine + CO2 (R02080, EC 4.1.1.28). Catalysed by aromatic-L-amino-acid/L-tryptophan decarboxylase: GbCGDNIH1_0718.
2-Oxo-2,3-dihydrofuran-5-acetate <=> 3-Oxoadipate. 2-Oxo-2,3-dihydrofuran-5-acetate + H2O <=> 3-Oxoadipate (R02991, EC 3.1.1.24). Catalysed by 3-oxoadipate enol-lactonase / 4-carboxymuconolactone decarboxylase: GbCGDNIH1_0525.
1-Acyl-sn-glycerol 3-phosphate <=> Phosphatidate. Phosphatidate + CoA <=> 1-Acyl-sn-glycerol 3-phosphate + Acyl-CoA (R02241, EC 2.3.1.51). Catalysed by 1-acyl-sn-glycerol-3-phosphate acyltransferase: GbCGDNIH1_0134.
Sedoheptulose 7-phosphate <=> D-glycero-alpha-D-manno-Heptose 7-phosphate (R09769, EC 5.3.1.28). Catalysed by D-sedoheptulose 7-phosphate isomerase: GbCGDNIH1_1536.
Prephenate <=> Phenylpyruvate. Prephenate <=> Phenylpyruvate + H2O + CO2 (R01373, EC 4.2.1.51). Catalysed by prephenate dehydratase: GbCGDNIH1_1994.
Phenylpyruvate <=> L-Phenylalanine. L-Phenylalanine + 2-Oxoglutarate <=> Phenylpyruvate + L-Glutamate (R00694, EC 2.6.1.1, 2.6.1.9). Catalysed by aspartate aminotransferase: GbCGDNIH1_0715, GbCGDNIH1_0716; histidinol-phosphate aminotransferase: GbCGDNIH1_0140.
Prephenate <=> 3-(4-Hydroxyphenyl)pyruvate. Prephenate + NAD+ <=> 3-(4-Hydroxyphenyl)pyruvate + CO2 + NADH + H+ (R01728, EC 1.3.1.12). Catalysed by cyclohexadieny/prephenate dehydrogenase: GbCGDNIH1_0139.
Succinate semialdehyde <=> Succinate. Succinate semialdehyde + NAD+ + H2O <=> Succinate + NADH + H+ (R00713, EC 1.2.1.16). Catalysed by succinate-semialdehyde dehydrogenase / glutarate-semialdehyde dehydrogenase: GbCGDNIH1_1537.
Succinate semialdehyde <=> Succinate. Succinate semialdehyde + NADP+ + H2O <=> Succinate + NADPH + H+ (R00714, EC 1.2.1.16, 1.2.1.79). Catalysed by succinate-semialdehyde dehydrogenase / glutarate-semialdehyde dehydrogenase: GbCGDNIH1_1537.
L-Arogenate <=> L-Tyrosine. L-Arogenate + NAD+ <=> L-Tyrosine + CO2 + NADH + H+ (R00732, EC 1.3.1.43). Catalysed by cyclohexadieny/prephenate dehydrogenase: GbCGDNIH1_0139.
L-Arogenate <=> L-Phenylalanine. L-Arogenate <=> L-Phenylalanine + H2O + CO2 (R00691, EC 4.2.1.51). Catalysed by prephenate dehydratase: GbCGDNIH1_1994.
L-Ornithine <=> Putrescine. L-Ornithine <=> Putrescine + CO2 (R00670, EC 4.1.1.17). Catalysed by ornithine decarboxylase: GbCGDNIH1_0522.
Methanol <=> Formaldehyde. Methanol + 2 Ferricytochrome cL <=> Formaldehyde + 2 Ferrocytochrome cL + 2 H+ (R01146, EC 1.1.2.10, 1.1.2.7). Catalysed by methanol dehydrogenase (cytochrome c) subunit 1: GbCGDNIH1_0344; methanol dehydrogenase (cytochrome c) subunit 2: GbCGDNIH1_0347; lanthanide-dependent methanol dehydrogenase: GbCGDNIH1_0122, GbCGDNIH1_0651, GbCGDNIH1_1922.
Starch <=> D-Glucose 1-phosphate. Starch + Orthophosphate <=> Amylose + D-Glucose 1-phosphate (R02111, EC 2.4.1.1). Catalysed by glycogen phosphorylase: GbCGDNIH1_2414; 4-alpha-glucanotransferase: GbCGDNIH1_0748.
Thiosulfate <=> Tetrathionate. 2 Thiosulfate + 2 Ferricytochrome c <=> Tetrathionate + 2 Ferrocytochrome c (R00029, EC 1.8.2.2). Catalysed by thiosulfate dehydrogenase: GbCGDNIH1_5011.
Ubiquinone + NADH + H+ => Ubiquinol + NAD+. Ubiquinone + NADH + H+ + 4 H+ <=> Ubiquinol + NAD+ + 4 H+ (R11945, EC 7.1.1.2). Catalysed by NADH-quinone oxidoreductase subunit A: GbCGDNIH1_1302; NADH-quinone oxidoreductase subunit B: GbCGDNIH1_1301; NADH-quinone oxidoreductase subunit C: GbCGDNIH1_1300; NADH-quinone oxidoreductase subunit D: GbCGDNIH1_1299; NADH-quinone oxidoreductase subunit E: GbCGDNIH1_1298; NADH-quinone oxidoreductase subunit F: GbCGDNIH1_1297; NADH-quinone oxidoreductase subunit G: GbCGDNIH1_1296; NADH-quinone oxidoreductase subunit H: GbCGDNIH1_1295; NADH-quinone oxidoreductase subunit I: GbCGDNIH1_1294; NADH-quinone oxidoreductase subunit J: GbCGDNIH1_1293; NADH-quinone oxidoreductase subunit K: GbCGDNIH1_1292; NADH-quinone oxidoreductase subunit L: GbCGDNIH1_1291; NADH-quinone oxidoreductase subunit M: GbCGDNIH1_0708, GbCGDNIH1_1290; NADH-quinone oxidoreductase subunit N: GbCGDNIH1_1289.
D-Ribose 5-phosphate <=> 5-Phospho-alpha-D-ribose 1-diphosphate. ATP + D-Ribose 5-phosphate <=> AMP + 5-Phospho-alpha-D-ribose 1-diphosphate (R01049, EC 2.7.6.1). Catalysed by ribose-phosphate pyrophosphokinase: GbCGDNIH1_2314.
Thiosulfate <=> Sulfate. Thiosulfate + 5 H2O + 8 Ferricytochrome c <=> 2 Sulfate + 8 Ferrocytochrome c + 10 H+ (R10151). Catalysed by sulfur-oxidizing protein SoxY: GbCGDNIH1_2319.
2-Oxoadipate <=> Glutaryl-CoA. 2-Oxoadipate + CoA + NAD+ <=> Glutaryl-CoA + CO2 + NADH + H+ (R01933, EC 1.2.1.-). Catalysed by dihydrolipoyl dehydrogenase: GbCGDNIH1_1187, GbCGDNIH1_2066; 2-oxoglutarate dehydrogenase E2 component (dihydrolipoamide succinyltransferase): GbCGDNIH1_2067.
Malonyl-[acyl-carrier protein] + Hexadecanoyl-[acp] <=> 3-Oxostearoyl-[acp]. Hexadecanoyl-[acp] + Malonyl-[acyl-carrier protein] <=> 3-Oxostearoyl-[acp] + Acyl-carrier protein + CO2 (R07762, EC 2.3.1.179, 2.3.1.41). Catalysed by 3-oxoacyl-[acyl-carrier-protein] synthase I: GbCGDNIH1_0031; 3-oxoacyl-[acyl-carrier-protein] synthase II: GbCGDNIH1_2208.
3-Oxostearoyl-[acp] <=> (3R)-3-Hydroxyoctadecanoyl-[acyl-carrier protein]. 3-Oxostearoyl-[acp] + NADPH + H+ <=> (3R)-3-Hydroxyoctadecanoyl-[acyl-carrier protein] + NADP+ (R07763, EC 1.1.1.100). Catalysed by 3-oxoacyl-[acyl-carrier protein] reductase: GbCGDNIH1_0057, GbCGDNIH1_2211.
(3R)-3-Hydroxyoctadecanoyl-[acyl-carrier protein] <=> (2E)-Octadecenoyl-[acp]. (3R)-3-Hydroxyoctadecanoyl-[acyl-carrier protein] <=> (2E)-Octadecenoyl-[acp] + H2O (R07764, EC 2.3.1.-, 4.2.1.-). Catalysed by 3-hydroxyacyl-[acyl-carrier-protein] dehydratase: GbCGDNIH1_0036, GbCGDNIH1_0943.
(2E)-Octadecenoyl-[acp] <=> Octadecanoyl-[acyl-carrier protein]. (2E)-Octadecenoyl-[acp] + NADH + H+ <=> Octadecanoyl-[acyl-carrier protein] + NAD+ (R07765, EC 1.3.1.9). Catalysed by enoyl-[acyl-carrier protein] reductase I: GbCGDNIH1_0225; enoyl-[acyl-carrier protein] reductase II: GbCGDNIH1_0601.
CoA <=> Acyl-carrier protein. CoA + Apo-[acyl-carrier protein] <=> Adenosine 3',5'-bisphosphate + Acyl-carrier protein (R01625, EC 2.7.8.7, 2.7.8.-). Catalysed by holo-[acyl-carrier protein] synthase: GbCGDNIH1_0990; 4'-phosphopantetheinyl transferase: GbCGDNIH1_0066.
Pantetheine 4'-phosphate <=> Dephospho-CoA. Dephospho-CoA + H2O <=> Pantetheine 4'-phosphate + AMP (R03036, EC 3.6.1.9). Catalysed by nucleoside triphosphate diphosphatase: GbCGDNIH1_1126.
Acetoacetyl-CoA <=> (S)-3-Hydroxybutanoyl-CoA. (S)-3-Hydroxybutanoyl-CoA + NADP+ <=> Acetoacetyl-CoA + NADPH + H+ (R01976, EC 1.1.1.157). Catalysed by 3-hydroxybutyryl-CoA dehydrogenase: GbCGDNIH1_2092.
(R)-3-Hydroxybutanoyl-CoA <=> Poly-beta-hydroxybutyrate. n (R)-3-Hydroxybutanoyl-CoA <=> Poly-beta-hydroxybutyrate + n CoA (R04254, EC 2.3.1.304). Catalysed by poly[(R)-3-hydroxyalkanoate] polymerase subunit PhaC: GbCGDNIH1_1432, GbCGDNIH1_1995.
2,5-Dichloro-4-oxohex-2-enedioate <=> 2,5-Dichloro-carboxymethylenebut-2-en-4-olide. 2,5-Dichloro-carboxymethylenebut-2-en-4-olide + H2O <=> 2,5-Dichloro-4-oxohex-2-enedioate (R06835, EC 3.1.1.45). Catalysed by carboxymethylenebutenolidase: GbCGDNIH1_1367.
L-Glutamate <=> L-Glutamine. L-Glutamine + H2O <=> L-Glutamate + Ammonia (R00256, EC 3.5.1.2, 6.3.5.5). Catalysed by carbamoyl-phosphate synthase large subunit: GbCGDNIH1_2288; carbamoyl-phosphate synthase small subunit: GbCGDNIH1_2286; phosphoribosylformylglycinamidine synthase subunit PurQ / glutaminase: GbCGDNIH1_1669.
L-Glutamate <=> D-Glutamate (R00260, EC 5.1.1.3). Catalysed by glutamate racemase: GbCGDNIH1_0872.
2-Oxoglutarate <=> L-Glutamate. 2 L-Glutamate + NADP+ <=> L-Glutamine + 2-Oxoglutarate + NADPH + H+ (R00114, EC 1.4.1.13). Catalysed by glutamate synthase (NADPH) large chain: GbCGDNIH1_0704; glutamate synthase (NADPH) small chain: GbCGDNIH1_0703.
L-Glutamate <=> (S)-1-Pyrroline-5-carboxylate. (S)-1-Pyrroline-5-carboxylate + NAD+ + 2 H2O <=> L-Glutamate + NADH + H+ (R00707, EC 1.2.1.88). Catalysed by RHH-type transcriptional regulator, proline utilization regulon repressor / proline dehydrogenase / delta 1-pyrroline-5-carboxylate dehydrogenase: GbCGDNIH1_0110.
(4R)-4-Hydroxy-2-oxoglutarate <=> L-erythro-4-Hydroxyglutamate. L-erythro-4-Hydroxyglutamate + 2-Oxoglutarate <=> (4R)-4-Hydroxy-2-oxoglutarate + L-Glutamate (R05052, EC 2.6.1.1). Catalysed by aspartate aminotransferase: GbCGDNIH1_0715, GbCGDNIH1_0716.
L-erythro-4-Hydroxyglutamate <=> L-1-Pyrroline-3-hydroxy-5-carboxylate. L-1-Pyrroline-3-hydroxy-5-carboxylate + NAD+ + 2 H2O <=> L-erythro-4-Hydroxyglutamate + NADH + H+ (R04444, EC 1.2.1.88). Catalysed by RHH-type transcriptional regulator, proline utilization regulon repressor / proline dehydrogenase / delta 1-pyrroline-5-carboxylate dehydrogenase: GbCGDNIH1_0110.
L-erythro-4-Hydroxyglutamate <=> L-1-Pyrroline-3-hydroxy-5-carboxylate. L-1-Pyrroline-3-hydroxy-5-carboxylate + NADP+ + 2 H2O <=> L-erythro-4-Hydroxyglutamate + NADPH + H+ (R04445, EC 1.2.1.88). Catalysed by RHH-type transcriptional regulator, proline utilization regulon repressor / proline dehydrogenase / delta 1-pyrroline-5-carboxylate dehydrogenase: GbCGDNIH1_0110.
L-erythro-4-Hydroxyglutamate <=> L-4-Hydroxyglutamate semialdehyde. L-erythro-4-Hydroxyglutamate + NADH + H+ <=> L-4-Hydroxyglutamate semialdehyde + NAD+ + H2O (R05051, EC 1.2.1.88). Catalysed by RHH-type transcriptional regulator, proline utilization regulon repressor / proline dehydrogenase / delta 1-pyrroline-5-carboxylate dehydrogenase: GbCGDNIH1_0110.
